Pathway: Metabolic pathways - Oceanimonas sp. GK1 (part 2 of 9)
KEGG pathway oce01100
Organism: Oceanimonas sp. GK1 (Prokaryotes > Bacteria > other Gammaproteobacteria > Oceanimonas)
The steps and any description are KEGG's general ones. This genome's genes are matched to them by orthology.

[Valine/isoleucine biosynthesis, pyruvate => valine / 2-oxobutanoate => isoleucine (module M00019, complete in this genome)]
(3) 3-Hydroxy-3-methyl-2-oxobutanoic acid => (R)-2,3-Dihydroxy-3-methylbutanoate. (R)-2,3-Dihydroxy-3-methylbutanoate + NADP+ <=> 3-Hydroxy-3-methyl-2-oxobutanoic acid + NADPH + H+ (R04440, EC 1.1.1.86). Catalysed by ketol-acid reductoisomerase: GU3_00715.
* Alternative to steps 2-3: (S)-2-Acetolactate => (R)-2,3-Dihydroxy-3-methylbutanoate. (R)-2,3-Dihydroxy-3-methylbutanoate + NADP+ <=> (S)-2-Acetolactate + NADPH + H+ (R04439, EC 1.1.1.86). Catalysed by ketol-acid reductoisomerase: GU3_00715.
(4) (R)-2,3-Dihydroxy-3-methylbutanoate <=> 3-Methyl-2-oxobutanoic acid. (R)-2,3-Dihydroxy-3-methylbutanoate <=> 3-Methyl-2-oxobutanoic acid + H2O (R04441, EC 4.2.1.9). Catalysed by dihydroxy-acid dehydratase: GU3_01905, GU3_02375.
(5) 3-Methyl-2-oxobutanoic acid <=> L-Valine. L-Valine + 2-Oxoglutarate <=> 3-Methyl-2-oxobutanoic acid + L-Glutamate (R01214, EC 2.6.1.42). Catalysed by branched-chain amino acid aminotransferase: GU3_02370.
(6) New starting compound: 2-Oxobutanoate <=> (S)-2-Aceto-2-hydroxybutanoate. Pyruvate + 2-Oxobutanoate <=> (S)-2-Aceto-2-hydroxybutanoate + CO2 (R08648, EC 2.2.1.6). Catalysed by acetolactate synthase I/II/III large subunit: GU3_02360, GU3_16035; acetolactate synthase I/III small subunit: ilvH; acetolactate synthase II small subunit: ilvM.
(7) (S)-2-Aceto-2-hydroxybutanoate <=> (R)-3-Hydroxy-3-methyl-2-oxopentanoate (R05069, EC 1.1.1.86). Catalysed by ketol-acid reductoisomerase: GU3_00715.
(8) (R)-3-Hydroxy-3-methyl-2-oxopentanoate => (R)-2,3-Dihydroxy-3-methylpentanoate. (R)-2,3-Dihydroxy-3-methylpentanoate + NADP+ <=> (R)-3-Hydroxy-3-methyl-2-oxopentanoate + NADPH + H+ (R05068, EC 1.1.1.86). Catalysed by ketol-acid reductoisomerase: GU3_00715.
(9) (R)-2,3-Dihydroxy-3-methylpentanoate <=> (S)-3-Methyl-2-oxopentanoic acid. (R)-2,3-Dihydroxy-3-methylpentanoate <=> (S)-3-Methyl-2-oxopentanoic acid + H2O (R05070, EC 4.2.1.9). Catalysed by dihydroxy-acid dehydratase: GU3_01905, GU3_02375.
(10) (S)-3-Methyl-2-oxopentanoic acid <=> L-Isoleucine. L-Isoleucine + 2-Oxoglutarate <=> (S)-3-Methyl-2-oxopentanoic acid + L-Glutamate (R02199, EC 2.6.1.42). Catalysed by branched-chain amino acid aminotransferase: GU3_02370.

[Heme biosynthesis, plants and bacteria, glutamate => heme (module M00121, complete in this genome)]
(1) L-Glutamate <=> L-Glutamyl-tRNA(Glu). tRNA(Glu) + L-Glutamate + ATP <=> L-Glutamyl-tRNA(Glu) + Diphosphate + AMP (R05578, EC 6.1.1.17). Catalysed by glutamyl-tRNA synthetase: GU3_05545.
(2) L-Glutamyl-tRNA(Glu) <=> (S)-4-Amino-5-oxopentanoate. L-Glutamyl-tRNA(Glu) + NADPH + H+ <=> (S)-4-Amino-5-oxopentanoate + tRNA(Glu) + NADP+ (R04109, EC 1.2.1.70). Catalysed by glutamyl-tRNA reductase: hemA (GU3_06260).
(3) (S)-4-Amino-5-oxopentanoate <=> 5-Aminolevulinate. 5-Aminolevulinate <=> (S)-4-Amino-5-oxopentanoate (R02272, EC 5.4.3.8). Catalysed by glutamate-1-semialdehyde 2,1-aminomutase: GU3_03855.
(4) 5-Aminolevulinate <=> Porphobilinogen. 2 5-Aminolevulinate <=> Porphobilinogen + 2 H2O (R00036, EC 4.2.1.24). Catalysed by porphobilinogen synthase: GU3_00775.
(5) Porphobilinogen <=> Hydroxymethylbilane. 4 Porphobilinogen + H2O <=> Hydroxymethylbilane + 4 Ammonia (R00084, EC 2.5.1.61). Catalysed by hydroxymethylbilane synthase: hemC (GU3_02410).
(6) Hydroxymethylbilane <=> Uroporphyrinogen III. Hydroxymethylbilane <=> Uroporphyrinogen III + H2O (R03165, EC 4.2.1.75). Catalysed by uroporphyrinogen-III synthase: GU3_02405.
(7) Uroporphyrinogen III <=> Coproporphyrinogen III. Uroporphyrinogen III <=> Coproporphyrinogen III + 4 CO2 (R03197, EC 4.1.1.37). Catalysed by uroporphyrinogen decarboxylase: hemE (GU3_05085).
(8) Coproporphyrinogen III <=> Protoporphyrinogen IX. Coproporphyrinogen III + Oxygen <=> Protoporphyrinogen IX + 2 CO2 + 2 H2O (R03220, EC 1.3.3.3). Catalysed by coproporphyrinogen III oxidase: GU3_00030. Alternatively: Coproporphyrinogen III + 2 S-Adenosyl-L-methionine <=> Protoporphyrinogen IX + 2 CO2 + 2 L-Methionine + 2 5'-Deoxyadenosine (R06895, EC 1.3.98.3). Catalysed by oxygen-independent coproporphyrinogen III oxidase: GU3_02655.
(9) Protoporphyrinogen IX <=> Protoporphyrin. Protoporphyrinogen IX + 3 Quinone <=> Protoporphyrin + 3 Hydroquinone (R09489, EC 1.3.5.3). Catalysed by menaquinone-dependent protoporphyrinogen oxidase: GU3_01830.
(10) Protoporphyrin <=> Heme. Protoporphyrin + Fe2+ <=> Heme + 2 H+ (R00310, EC 4.98.1.1). Catalysed by protoporphyrin/coproporphyrin ferrochelatase: GU3_11600.

[Histidine biosynthesis, PRPP => histidine (module M00026, complete in this genome)]
(1) 5-Phospho-alpha-D-ribose 1-diphosphate <=> 1-(5-Phospho-D-ribosyl)-ATP. 1-(5-Phospho-D-ribosyl)-ATP + Diphosphate <=> ATP + 5-Phospho-alpha-D-ribose 1-diphosphate (R01071, EC 2.4.2.17). Catalysed by ATP phosphoribosyltransferase: hisG (GU3_10015).
(2) 1-(5-Phospho-D-ribosyl)-ATP <=> Phosphoribosyl-AMP. 1-(5-Phospho-D-ribosyl)-ATP + H2O <=> Phosphoribosyl-AMP + Diphosphate (R04035, EC 3.6.1.31). Catalysed by phosphoribosyl-AMP cyclohydrolase / phosphoribosyl-ATP pyrophosphohydrolase: GU3_09980.
(3) Phosphoribosyl-AMP <=> 5-(5-Phospho-D-ribosylaminoformimino)-1-(5-phosphoribosyl)-imidazole-4-carboxamide. Phosphoribosyl-AMP + H2O <=> 5-(5-Phospho-D-ribosylaminoformimino)-1-(5-phosphoribosyl)-imidazole-4-carboxamide (R04037, EC 3.5.4.19). Catalysed by phosphoribosyl-AMP cyclohydrolase / phosphoribosyl-ATP pyrophosphohydrolase: GU3_09980.
(4) 5-(5-Phospho-D-ribosylaminoformimino)-1-(5-phosphoribosyl)-imidazole-4-carboxamide <=> N-(5'-Phospho-D-1'-ribulosylformimino)-5-amino-1-(5''-phospho-D-ribosyl)-4-imidazolecarboxamide (R04640, EC 5.3.1.16). Catalysed by phosphoribosylformimino-5-aminoimidazole carboxamide ribotide isomerase: GU3_09990.
(5) N-(5'-Phospho-D-1'-ribulosylformimino)-5-amino-1-(5''-phospho-D-ribosyl)-4-imidazolecarboxamide <=> D-erythro-1-(Imidazol-4-yl)glycerol 3-phosphate. N-(5'-Phospho-D-1'-ribulosylformimino)-5-amino-1-(5''-phospho-D-ribosyl)-4-imidazolecarboxamide + L-Glutamine <=> D-erythro-1-(Imidazol-4-yl)glycerol 3-phosphate + 1-(5'-Phosphoribosyl)-5-amino-4-imidazolecarboxamide + L-Glutamate (R04558, EC 4.3.2.10). Catalysed by imidazole glycerol-phosphate synthase subunit HisF: GU3_09985; imidazole glycerol-phosphate synthase subunit HisH: GU3_09995.
(6) D-erythro-1-(Imidazol-4-yl)glycerol 3-phosphate <=> 3-(Imidazol-4-yl)-2-oxopropyl phosphate. D-erythro-1-(Imidazol-4-yl)glycerol 3-phosphate <=> 3-(Imidazol-4-yl)-2-oxopropyl phosphate + H2O (R03457, EC 4.2.1.19). Catalysed by imidazoleglycerol-phosphate dehydratase / histidinol-phosphatase: GU3_10000.
(7) 3-(Imidazol-4-yl)-2-oxopropyl phosphate <=> L-Histidinol phosphate. L-Histidinol phosphate + 2-Oxoglutarate <=> 3-(Imidazol-4-yl)-2-oxopropyl phosphate + L-Glutamate (R03243, EC 2.6.1.9). Catalysed by histidinol-phosphate aminotransferase: GU3_10005, GU3_11280.
(8) L-Histidinol phosphate <=> L-Histidinol. L-Histidinol phosphate + H2O <=> L-Histidinol + Orthophosphate (R03013, EC 3.1.3.15). Catalysed by imidazoleglycerol-phosphate dehydratase / histidinol-phosphatase: GU3_10000; histidinol-phosphatase: GU3_14470.
(9) L-Histidinol <=> L-Histidinal. L-Histidinol + NAD+ <=> L-Histidinal + NADH + H+ (R03012, EC 1.1.1.23). Catalysed by histidinol dehydrogenase: GU3_10010.
(10) L-Histidinal <=> L-Histidine. L-Histidinal + H2O + NAD+ <=> L-Histidine + NADH + H+ (R01163, EC 1.1.1.23). Catalysed by histidinol dehydrogenase: GU3_10010.

[KDO2-lipid A biosynthesis, Raetz pathway, LpxL-LpxM type (module M00060, complete in this genome)]
(1) UDP-N-acetyl-alpha-D-glucosamine <=> UDP-3-O-(3-hydroxytetradecanoyl)-N-acetylglucosamine. (3R)-3-Hydroxytetradecanoyl-[acyl-carrier protein] + UDP-N-acetyl-alpha-D-glucosamine <=> Acyl-carrier protein + UDP-3-O-(3-hydroxytetradecanoyl)-N-acetylglucosamine (R04567, EC 2.3.1.129). Catalysed by UDP-N-acetylglucosamine acyltransferase: GU3_12930.
(2) UDP-3-O-(3-hydroxytetradecanoyl)-N-acetylglucosamine <=> UDP-3-O-(3-hydroxytetradecanoyl)-D-glucosamine. UDP-3-O-(3-hydroxytetradecanoyl)-N-acetylglucosamine + H2O <=> UDP-3-O-(3-hydroxytetradecanoyl)-D-glucosamine + Acetate (R04587, EC 3.5.1.108). Catalysed by UDP-3-O-[3-hydroxymyristoyl] N-acetylglucosamine deacetylase: lpxC (GU3_04400).
(3) UDP-3-O-(3-hydroxytetradecanoyl)-D-glucosamine <=> UDP-2,3-bis(3-hydroxytetradecanoyl)glucosamine. UDP-3-O-(3-hydroxytetradecanoyl)-D-glucosamine + (3R)-3-Hydroxytetradecanoyl-[acyl-carrier protein] <=> UDP-2,3-bis(3-hydroxytetradecanoyl)glucosamine + Acyl-carrier protein (R04550, EC 2.3.1.191). Catalysed by UDP-3-O-[3-hydroxymyristoyl] glucosamine N-acyltransferase: lpxD (GU3_12940).
(4) UDP-2,3-bis(3-hydroxytetradecanoyl)glucosamine <=> Lipid X. UDP-2,3-bis(3-hydroxytetradecanoyl)glucosamine + H2O <=> UMP + Lipid X (R04549, EC 3.6.1.54). Catalysed by UDP-2,3-diacylglucosamine hydrolase: GU3_07655.
(5) UDP-2,3-bis(3-hydroxytetradecanoyl)glucosamine + Lipid X <=> Lipid A disaccharide. UDP-2,3-bis(3-hydroxytetradecanoyl)glucosamine + Lipid X <=> UDP + Lipid A disaccharide (R04606, EC 2.4.1.182). Catalysed by lipid-A-disaccharide synthase: GU3_12925.
(6) Lipid A disaccharide <=> 2,3,2'3'-Tetrakis(3-hydroxytetradecanoyl)-D-glucosaminyl-1,6-beta-D-glucosamine 1,4'-bisphosphate. ATP + Lipid A disaccharide <=> ADP + 2,3,2'3'-Tetrakis(3-hydroxytetradecanoyl)-D-glucosaminyl-1,6-beta-D-glucosamine 1,4'-bisphosphate (R04657, EC 2.7.1.130). Catalysed by tetraacyldisaccharide 4'-kinase: lpxK (GU3_09255).
(7) 2,3,2'3'-Tetrakis(3-hydroxytetradecanoyl)-D-glucosaminyl-1,6-beta-D-glucosamine 1,4'-bisphosphate <=> 3-Deoxy-D-manno-octulosonyl-lipid IV(A). 2,3,2'3'-Tetrakis(3-hydroxytetradecanoyl)-D-glucosaminyl-1,6-beta-D-glucosamine 1,4'-bisphosphate + CMP-3-deoxy-D-manno-octulosonate <=> 3-Deoxy-D-manno-octulosonyl-lipid IV(A) + CMP (R04658, EC 2.4.99.12). Catalysed by 3-deoxy-D-manno-octulosonic-acid transferase: GU3_03205.
(8) 3-Deoxy-D-manno-octulosonyl-lipid IV(A) <=> KDO2-lipid IVA. 3-Deoxy-D-manno-octulosonyl-lipid IV(A) + CMP-3-deoxy-D-manno-octulosonate <=> KDO2-lipid IVA + CMP (R05074, EC 2.4.99.13). Catalysed by 3-deoxy-D-manno-octulosonic-acid transferase: GU3_03205.
(9) KDO2-lipid IVA <=> Lauroyl-KDO2-lipid IV(A). Dodecanoyl-[acyl-carrier protein] + KDO2-lipid IVA <=> Lauroyl-KDO2-lipid IV(A) + Acyl-carrier protein (R05146, EC 2.3.1.241). Catalysed by Kdo2-lipid IVA lauroyltransferase/acyltransferase: GU3_15625.
(10) Lauroyl-KDO2-lipid IV(A) <=> KDO2-lipid A. Tetradecanoyl-[acp] + Lauroyl-KDO2-lipid IV(A) <=> KDO2-lipid A + Acyl-carrier protein (R05075, EC 2.3.1.243). Catalysed by lauroyl-Kdo2-lipid IVA myristoyltransferase: GU3_09565.

[Lysine biosynthesis, succinyl-DAP pathway, aspartate => lysine (module M00016, complete in this genome)]
(1) L-Aspartate <=> 4-Phospho-L-aspartate. ATP + L-Aspartate <=> ADP + 4-Phospho-L-aspartate (R00480, EC 2.7.2.4). Catalysed by aspartate kinase: GU3_11455, GU3_11955; bifunctional aspartokinase / homoserine dehydrogenase 1: thrA (GU3_07365); bifunctional aspartokinase / homoserine dehydrogenase 2: metL (GU3_01035).
(2) 4-Phospho-L-aspartate <=> L-Aspartate 4-semialdehyde. L-Aspartate 4-semialdehyde + Orthophosphate + NADP+ <=> 4-Phospho-L-aspartate + NADPH + H+ (R02291, EC 1.2.1.11). Catalysed by aspartate-semialdehyde dehydrogenase: GU3_13720.
(3) L-Aspartate 4-semialdehyde <=> (2S,4S)-4-Hydroxy-2,3,4,5-tetrahydrodipicolinate. L-Aspartate 4-semialdehyde + Pyruvate <=> (2S,4S)-4-Hydroxy-2,3,4,5-tetrahydrodipicolinate + H2O (R10147, EC 4.3.3.7). Catalysed by 4-hydroxy-tetrahydrodipicolinate synthase: GU3_02590, GU3_04515, GU3_15735.
(4) (2S,4S)-4-Hydroxy-2,3,4,5-tetrahydrodipicolinate <=> 2,3,4,5-Tetrahydrodipicolinate. 2,3,4,5-Tetrahydrodipicolinate + NAD+ + H2O <=> (2S,4S)-4-Hydroxy-2,3,4,5-tetrahydrodipicolinate + NADH + H+ (R04198, EC 1.17.1.8). Catalysed by 4-hydroxy-tetrahydrodipicolinate reductase: GU3_12300. Alternatively: 2,3,4,5-Tetrahydrodipicolinate + NADP+ + H2O <=> (2S,4S)-4-Hydroxy-2,3,4,5-tetrahydrodipicolinate + NADPH + H+ (R04199, EC 1.17.1.8). Catalysed by 4-hydroxy-tetrahydrodipicolinate reductase: GU3_12300.
(5) 2,3,4,5-Tetrahydrodipicolinate <=> N-Succinyl-2-L-amino-6-oxoheptanedioate. Succinyl-CoA + 2,3,4,5-Tetrahydrodipicolinate + H2O <=> CoA + N-Succinyl-2-L-amino-6-oxoheptanedioate (R04365, EC 2.3.1.117). Catalysed by 2,3,4,5-tetrahydropyridine-2,6-dicarboxylate N-succinyltransferase: GU3_07035.
(6) N-Succinyl-2-L-amino-6-oxoheptanedioate <=> N-Succinyl-LL-2,6-diaminoheptanedioate. N-Succinyl-LL-2,6-diaminoheptanedioate + 2-Oxoglutarate <=> N-Succinyl-2-L-amino-6-oxoheptanedioate + L-Glutamate (R04475, EC 2.6.1.17). Catalysed by acetylornithine/N-succinyldiaminopimelate aminotransferase: argD (GU3_14255).
(7) N-Succinyl-LL-2,6-diaminoheptanedioate <=> LL-2,6-Diaminoheptanedioate. N-Succinyl-LL-2,6-diaminoheptanedioate + H2O <=> Succinate + LL-2,6-Diaminoheptanedioate (R02734, EC 3.5.1.18). Catalysed by succinyl-diaminopimelate desuccinylase: GU3_08460.
(8) LL-2,6-Diaminoheptanedioate <=> meso-2,6-Diaminoheptanedioate (R02735, EC 5.1.1.7). Catalysed by diaminopimelate epimerase: dapF (GU3_02435).
(9) meso-2,6-Diaminoheptanedioate <=> L-Lysine. meso-2,6-Diaminoheptanedioate <=> L-Lysine + CO2 (R00451, EC 4.1.1.20). Catalysed by diaminopimelate decarboxylase: GU3_02430.

[Methionine biosynthesis, aspartate => homoserine => methionine (module M00017, complete in this genome)]
(1) L-Aspartate <=> 4-Phospho-L-aspartate. Reaction R00480 (GU3_11455, GU3_11955, thrA, metL), as in step 1 of module M00016.
(2) 4-Phospho-L-aspartate <=> L-Aspartate 4-semialdehyde. Reaction R02291 (GU3_13720), as in step 2 of module M00016.
(3) L-Aspartate 4-semialdehyde <=> L-Homoserine. L-Homoserine + NAD+ <=> L-Aspartate 4-semialdehyde + NADH + H+ (R01773, EC 1.1.1.3). Catalysed by bifunctional aspartokinase / homoserine dehydrogenase 1: thrA; bifunctional aspartokinase / homoserine dehydrogenase 2: metL. Alternatively: L-Homoserine + NADP+ <=> L-Aspartate 4-semialdehyde + NADPH + H+ (R01775, EC 1.1.1.3). Catalysed by bifunctional aspartokinase / homoserine dehydrogenase 1: thrA; bifunctional aspartokinase / homoserine dehydrogenase 2: metL.
(4) L-Homoserine <=> O-Succinyl-L-homoserine. Succinyl-CoA + L-Homoserine <=> CoA + O-Succinyl-L-homoserine (R01777, EC 2.3.1.46). Catalysed by homoserine O-succinyltransferase/O-acetyltransferase: GU3_03995.
(5) O-Succinyl-L-homoserine <=> L-Cystathionine. O-Succinyl-L-homoserine + L-Cysteine <=> L-Cystathionine + Succinate (R03260, EC 2.5.1.48). Catalysed by cystathionine gamma-synthase: GU3_01040.
(6) From the product of step 3: L-Homoserine <=> O-Phospho-L-homoserine. ATP + L-Homoserine <=> ADP + O-Phospho-L-homoserine (R01771, EC 2.7.1.39). Catalysed by homoserine kinase: GU3_07370.
(7) O-Phospho-L-homoserine <=> L-Cystathionine. Reaction R13363. No gene is listed for this step.
(8) L-Cystathionine <=> L-Homocysteine. L-Cystathionine + H2O <=> L-Homocysteine + Ammonia + Pyruvate (R01286, EC 4.4.1.13). Catalysed by cysteine-S-conjugate beta-lyase: GU3_11145.
(9) L-Homocysteine <=> L-Methionine. 5-Methyltetrahydrofolate + L-Homocysteine <=> Tetrahydrofolate + L-Methionine (R00946, EC 2.1.1.13). Catalysed by 5-methyltetrahydrofolate--homocysteine methyltransferase: metH (GU3_04005). Alternatively: 5-Methyltetrahydropteroyltri-L-glutamate + L-Homocysteine <=> Tetrahydropteroyltri-L-glutamate + L-Methionine (R04405, EC 2.1.1.14). Catalysed by 5-methyltetrahydropteroyltriglutamate--homocysteine methyltransferase: GU3_09810.

[Cobalamin biosynthesis, cobyrinate a,c-diamide => cobalamin (module M00122, complete in this genome)]
(1) Cob(II)yrinate a,c diamide <=> Adenosyl cobyrinate a,c diamide. 2 ATP + 2 Cob(II)yrinate a,c diamide + [Reduced NADPH---hemoprotein reductase] <=> 2 Triphosphate + 2 Adenosyl cobyrinate a,c diamide + [Oxidized NADPH---hemoprotein reductase] (R12184, EC 2.5.1.17). Catalysed by cob(I)alamin adenosyltransferase: GU3_09150.
(2) Adenosyl cobyrinate a,c diamide <=> Adenosyl cobyrinate hexaamide. Adenosyl cobyrinate a,c diamide + 4 L-Glutamine + 4 ATP + 4 H2O <=> Adenosyl cobyrinate hexaamide + 4 L-Glutamate + 4 Orthophosphate + 4 ADP (R05225, EC 6.3.5.10). Catalysed by adenosylcobyric acid synthase: GU3_09145.
(3) Adenosyl cobyrinate hexaamide <=> Adenosyl cobinamide. ATP + Adenosyl cobyrinate hexaamide + (R)-1-Aminopropan-2-ol <=> ADP + Orthophosphate + Adenosyl cobinamide (R07302, EC 6.3.1.10). Catalysed by adenosylcobinamide-phosphate synthase: GU3_03895.
(4) Adenosyl cobinamide <=> Adenosyl cobinamide phosphate. Adenosyl cobinamide + ATP <=> Adenosyl cobinamide phosphate + ADP (R05221, EC 2.7.1.156). Catalysed by adenosylcobinamide kinase / adenosylcobinamide-phosphate guanylyltransferase: cobU (GU3_05535). Alternatively: Adenosyl cobinamide + GTP <=> Adenosyl cobinamide phosphate + GDP (R06558, EC 2.7.1.156). Catalysed by adenosylcobinamide kinase / adenosylcobinamide-phosphate guanylyltransferase: cobU.
* Alternative to steps 3-4: Adenosyl cobyrinate hexaamide <=> Adenosyl cobinamide phosphate. Adenosyl cobyrinate hexaamide + D-1-Aminopropan-2-ol O-phosphate + ATP <=> Adenosyl cobinamide phosphate + ADP + Orthophosphate (R06529, EC 6.3.1.10). Catalysed by adenosylcobinamide-phosphate synthase: GU3_03895.
(5) Adenosyl cobinamide phosphate <=> Adenosine-GDP-cobinamide. Adenosyl cobinamide phosphate + GTP <=> Adenosine-GDP-cobinamide + Diphosphate (R05222, EC 2.7.7.62). Catalysed by adenosylcobinamide kinase / adenosylcobinamide-phosphate guanylyltransferase: cobU.
(6) New starting compound: Dimethylbenzimidazole <=> N1-(5-Phospho-alpha-D-ribosyl)-5,6-dimethylbenzimidazole. Nicotinate D-ribonucleotide + Dimethylbenzimidazole <=> Nicotinate + N1-(5-Phospho-alpha-D-ribosyl)-5,6-dimethylbenzimidazole + H+ (R04148, EC 2.4.2.21). Catalysed by nicotinate-nucleotide--dimethylbenzimidazole phosphoribosyltransferase: GU3_09070.
(7) N1-(5-Phospho-alpha-D-ribosyl)-5,6-dimethylbenzimidazole <=> alpha-Ribazole. N1-(5-Phospho-alpha-D-ribosyl)-5,6-dimethylbenzimidazole + H2O <=> alpha-Ribazole + Orthophosphate (R04594, EC 3.1.3.73). Catalysed by alpha-ribazole phosphatase: GU3_09060.
(8) Adenosine-GDP-cobinamide + alpha-Ribazole <=> Cobamide coenzyme. Cobamide coenzyme + GMP <=> Adenosine-GDP-cobinamide + alpha-Ribazole (R05223, EC 2.7.8.26). Catalysed by adenosylcobinamide-GDP ribazoletransferase: GU3_09065.

[Riboflavin biosynthesis, plants and bacteria, GTP => riboflavin/FMN/FAD (module M00125, complete in this genome)]
(1) GTP <=> 2,5-Diamino-6-(5-phospho-D-ribosylamino)pyrimidin-4(3H)-one. GTP + 4 H2O <=> Formate + 2,5-Diamino-6-(5-phospho-D-ribosylamino)pyrimidin-4(3H)-one + 2 Orthophosphate (R00425, EC 3.5.4.25). Catalysed by GTP cyclohydrolase II: GU3_11705; 3,4-dihydroxy 2-butanone 4-phosphate synthase / GTP cyclohydrolase II: GU3_05765.
(2) 2,5-Diamino-6-(5-phospho-D-ribosylamino)pyrimidin-4(3H)-one <=> 5-Amino-6-(5'-phosphoribosylamino)uracil. 2,5-Diamino-6-(5-phospho-D-ribosylamino)pyrimidin-4(3H)-one + H2O <=> 5-Amino-6-(5'-phosphoribosylamino)uracil + Ammonia (R03459, EC 3.5.4.26). Catalysed by diaminohydroxyphosphoribosylaminopyrimidine deaminase / 5-amino-6-(5-phosphoribosylamino)uracil reductase: GU3_05755.
(3) 5-Amino-6-(5'-phosphoribosylamino)uracil <=> 5-Amino-6-(5'-phospho-D-ribitylamino)uracil. 5-Amino-6-(5'-phospho-D-ribitylamino)uracil + NADP+ <=> 5-Amino-6-(5'-phosphoribosylamino)uracil + NADPH + H+ (R03458, EC 1.1.1.193). Catalysed by diaminohydroxyphosphoribosylaminopyrimidine deaminase / 5-amino-6-(5-phosphoribosylamino)uracil reductase: GU3_05755.
(4) 5-Amino-6-(5'-phospho-D-ribitylamino)uracil <=> 5-Amino-6-(1-D-ribitylamino)uracil. 5-Amino-6-(5'-phospho-D-ribitylamino)uracil + H2O <=> 5-Amino-6-(1-D-ribitylamino)uracil + Orthophosphate (R07280, EC 3.1.3.104). Catalysed by FMN hydrolase / 5-amino-6-(5-phospho-D-ribitylamino)uracil phosphatase: GU3_02450.
(5) New starting compound: D-Ribulose 5-phosphate <=> L-3,4-Dihydroxybutan-2-one 4-phosphate. D-Ribulose 5-phosphate <=> L-3,4-Dihydroxybutan-2-one 4-phosphate + Formate (R07281, EC 4.1.99.12). Catalysed by 3,4-dihydroxy 2-butanone 4-phosphate synthase / GTP cyclohydrolase II: GU3_05765.
(6) 5-Amino-6-(1-D-ribitylamino)uracil + L-3,4-Dihydroxybutan-2-one 4-phosphate <=> 6,7-Dimethyl-8-(D-ribityl)lumazine. 5-Amino-6-(1-D-ribitylamino)uracil + L-3,4-Dihydroxybutan-2-one 4-phosphate <=> 6,7-Dimethyl-8-(D-ribityl)lumazine + 2 H2O + Orthophosphate (R04457, EC 2.5.1.78). Catalysed by 6,7-dimethyl-8-ribityllumazine synthase: GU3_05805.
(7) 6,7-Dimethyl-8-(D-ribityl)lumazine <=> Riboflavin. 2 6,7-Dimethyl-8-(D-ribityl)lumazine <=> Riboflavin + 5-Amino-6-(1-D-ribitylamino)uracil (R00066, EC 2.5.1.9). Catalysed by riboflavin synthase: GU3_05760, GU3_10130.
(8) Riboflavin <=> FMN. ATP + Riboflavin <=> ADP + FMN (R00549, EC 2.7.1.26). Catalysed by riboflavin kinase / FMN adenylyltransferase: GU3_04770.
(9) FMN <=> FAD. ATP + FMN <=> Diphosphate + FAD (R00161, EC 2.7.7.2). Catalysed by riboflavin kinase / FMN adenylyltransferase: GU3_04770.

[Leucine degradation, leucine => acetoacetate + acetyl-CoA (module M00036, complete in this genome)]
(1) L-Leucine <=> 4-Methyl-2-oxopentanoate. L-Leucine + 2-Oxoglutarate <=> 4-Methyl-2-oxopentanoate + L-Glutamate (R01090, EC 2.6.1.42). Catalysed by branched-chain amino acid aminotransferase: GU3_02370.
(2) 4-Methyl-2-oxopentanoate + Enzyme N6-(lipoyl)lysine => [Dihydrolipoyllysine-residue (2-methylpropanoyl)transferase] S-(3-methylbutanoyl)dihydrolipoyllysine. 4-Methyl-2-oxopentanoate + Thiamin diphosphate <=> 3-Methyl-1-hydroxybutyl-ThPP + CO2 (R07601, EC 1.2.4.4). Catalysed by 2-oxoisovalerate dehydrogenase E1 component subunit alpha: GU3_06465; 2-oxoisovalerate dehydrogenase E1 component subunit beta: GU3_06470. Then: 3-Methyl-1-hydroxybutyl-ThPP + Enzyme N6-(lipoyl)lysine <=> [Dihydrolipoyllysine-residue (2-methylpropanoyl)transferase] S-(3-methylbutanoyl)dihydrolipoyllysine + Thiamin diphosphate (R07602, EC 1.2.4.4). Catalysed by 2-oxoisovalerate dehydrogenase E1 component subunit alpha: GU3_06465; 2-oxoisovalerate dehydrogenase E1 component subunit beta: GU3_06470.
(3) [Dihydrolipoyllysine-residue (2-methylpropanoyl)transferase] S-(3-methylbutanoyl)dihydrolipoyllysine <=> 3-Methylbutanoyl-CoA + Enzyme N6-(dihydrolipoyl)lysine. 3-Methylbutanoyl-CoA + Enzyme N6-(dihydrolipoyl)lysine <=> CoA + [Dihydrolipoyllysine-residue (2-methylpropanoyl)transferase] S-(3-methylbutanoyl)dihydrolipoyllysine (R04097, EC 2.3.1.168). Catalysed by 2-oxoisovalerate dehydrogenase E2 component (dihydrolipoyl transacylase): GU3_06475.
(4) Enzyme N6-(dihydrolipoyl)lysine <=> Enzyme N6-(lipoyl)lysine. Reaction R07618 (GU3_15335), as in step 6 of module M00009.
(5) From the product of step 3: 3-Methylbutanoyl-CoA <=> 3-Methylcrotonyl-CoA. 3-Methylbutanoyl-CoA + FAD <=> 3-Methylcrotonyl-CoA + FADH2 (R04095, EC 1.3.8.4). Catalysed by isovaleryl-CoA dehydrogenase: GU3_15205.
(6) 3-Methylcrotonyl-CoA <=> 3-Methylglutaconyl-CoA. ATP + 3-Methylcrotonyl-CoA + HCO3- <=> ADP + Orthophosphate + 3-Methylglutaconyl-CoA (R04138, EC 6.4.1.4). Catalysed by 3-methylcrotonyl-CoA carboxylase alpha subunit: GU3_15220; 3-methylcrotonyl-CoA carboxylase beta subunit: GU3_15210.
(7) 3-Methylglutaconyl-CoA <=> (S)-3-Hydroxy-3-methylglutaryl-CoA. (S)-3-Hydroxy-3-methylglutaryl-CoA <=> 3-Methylglutaconyl-CoA + H2O (R02085, EC 4.2.1.18). Catalysed by methylglutaconyl-CoA hydratase: GU3_15215.
(8) (S)-3-Hydroxy-3-methylglutaryl-CoA <=> Acetoacetate. (S)-3-Hydroxy-3-methylglutaryl-CoA <=> Acetyl-CoA + Acetoacetate (R01360, EC 4.1.3.4). Catalysed by hydroxymethylglutaryl-CoA lyase: GU3_15225.

[Ubiquinone biosynthesis, prokaryotes, chorismate (+ polyprenyl-PP) => ubiquinol (module M00117, complete in this genome)]
(1) Chorismate <=> 4-Hydroxybenzoate. 4-Hydroxybenzoate + Pyruvate <=> Chorismate (R01302, EC 4.1.3.40). Catalysed by chorismate lyase: GU3_03300.
(2) 4-Hydroxybenzoate + all-trans-Polyprenyl diphosphate <=> 4-Hydroxy-3-polyprenylbenzoate. all-trans-Polyprenyl diphosphate + 4-Hydroxybenzoate <=> 4-Hydroxy-3-polyprenylbenzoate + Diphosphate (R05000, EC 2.5.1.39). Catalysed by 4-hydroxybenzoate polyprenyltransferase: ubiA (GU3_03305).
(3) 4-Hydroxy-3-polyprenylbenzoate <=> 2-Polyprenylphenol. 2-Polyprenylphenol + CO2 <=> 4-Hydroxy-3-polyprenylbenzoate (R04985, EC 4.1.1.98). Catalysed by 4-hydroxy-3-polyprenylbenzoate decarboxylase: GU3_00740; flavin prenyltransferase: GU3_03765.
(4) 2-Polyprenylphenol <=> 2-Polyprenyl-6-hydroxyphenol. 2-Polyprenylphenol + NADPH + H+ + Oxygen <=> 2-Polyprenyl-6-hydroxyphenol + NADP+ + H2O (R08768, EC 1.14.13.240). Catalysed by 2-polyprenylphenol 6-hydroxylase: GU3_07445.
(5) 2-Polyprenyl-6-hydroxyphenol <=> 2-Polyprenyl-6-methoxyphenol. 2-Polyprenyl-6-hydroxyphenol + S-Adenosyl-L-methionine <=> 2-Polyprenyl-6-methoxyphenol + S-Adenosyl-L-homocysteine (R08769, EC 2.1.1.222). Catalysed by 2-polyprenyl-6-hydroxyphenyl methylase / 3-demethylubiquinone-9 3-methyltransferase: GU3_11295.
(6) 2-Polyprenyl-6-methoxyphenol <=> 2-Methoxy-6-all-trans-polyprenyl-1,4-benzoquinol. 2-Polyprenyl-6-methoxyphenol + Oxygen <=> 2-Methoxy-6-all-trans-polyprenyl-1,4-benzoquinol + H2O (R12658, EC 1.14.13.-). Catalysed by 2-octaprenyl-6-methoxyphenol hydroxylase: GU3_07440.
(7) 2-Methoxy-6-all-trans-polyprenyl-1,4-benzoquinol <=> 5-Methoxy-2-methyl-3-(all-trans-polyprenyl)benzene-1,4-diol. S-Adenosyl-L-methionine + 2-Methoxy-6-all-trans-polyprenyl-1,4-benzoquinol <=> S-Adenosyl-L-homocysteine + 5-Methoxy-2-methyl-3-(all-trans-polyprenyl)benzene-1,4-diol (R09737, EC 2.1.1.201). Catalysed by demethylmenaquinone methyltransferase / 2-methoxy-6-polyprenyl-1,4-benzoquinol methylase: GU3_00810.
(8) 5-Methoxy-2-methyl-3-(all-trans-polyprenyl)benzene-1,4-diol <=> 3-Demethylubiquinol. 5-Methoxy-2-methyl-3-(all-trans-polyprenyl)benzene-1,4-diol + Reduced acceptor + Oxygen <=> 3-Demethylubiquinol + Acceptor + H2O (R12067, EC 1.14.99.60). Catalysed by 3-demethoxyubiquinol 3-hydroxylase: GU3_06225.
(9) 3-Demethylubiquinol <=> Ubiquinol. S-Adenosyl-L-methionine + 3-Demethylubiquinol <=> S-Adenosyl-L-homocysteine + Ubiquinol (R12657, EC 2.1.1.64). Catalysed by 2-polyprenyl-6-hydroxyphenyl methylase / 3-demethylubiquinone-9 3-methyltransferase: GU3_11295.

[Methylcitrate cycle (module M00982, complete in this genome)]
(1) Oxaloacetate + Propanoyl-CoA <=> 2-Methylcitrate. 2-Methylcitrate + CoA <=> Propanoyl-CoA + Oxaloacetate + H2O (R00931, EC 2.3.3.5). Catalysed by 2-methylcitrate synthase: GU3_08855, GU3_09925.
(2) 2-Methylcitrate <=> 2-Methyl-trans-aconitate. 2-Methylcitrate <=> 2-Methyl-trans-aconitate + H2O (R11263, EC 4.2.1.117). Catalysed by 2-methylcitrate dehydratase (2-methyl-trans-aconitate forming): GU3_09930.
(3) 2-Methyl-trans-aconitate <=> (Z)-But-2-ene-1,2,3-tricarboxylate (R11264, EC 5.3.3.-). Catalysed by 2-methylaconitate isomerase: GU3_09935.
* Alternative to steps 2-3: 2-Methylcitrate <=> (Z)-But-2-ene-1,2,3-tricarboxylate. 2-Methylcitrate <=> (Z)-But-2-ene-1,2,3-tricarboxylate + H2O (R04424, EC 4.2.1.79). Catalysed by 2-methylcitrate dehydratase: prpD (GU3_08860).
(4) (Z)-But-2-ene-1,2,3-tricarboxylate <=> (2S,3R)-3-Hydroxybutane-1,2,3-tricarboxylate. (2S,3R)-3-Hydroxybutane-1,2,3-tricarboxylate <=> (Z)-But-2-ene-1,2,3-tricarboxylate + H2O (R04425, EC 4.2.1.99). Catalysed by aconitate hydratase 2 / 2-methylisocitrate dehydratase: GU3_15320; aconitate hydratase A / 2-methylisocitrate dehydratase: GU3_07390.
(5) (2S,3R)-3-Hydroxybutane-1,2,3-tricarboxylate <=> Succinate. (2S,3R)-3-Hydroxybutane-1,2,3-tricarboxylate <=> Pyruvate + Succinate (R00409, EC 4.1.3.30). Catalysed by isocitrate/methylisocitrate lyase: GU3_06460; methylisocitrate lyase: prpB (GU3_09920).
(6) Succinate <=> Fumarate. Reaction R02164 (sdhA, GU3_09300, sdhC, GU3_09290), as in step 8 of module M00009.
(7) Fumarate <=> (S)-Malate. Reaction R01082 (GU3_09755, GU3_01345), as in step 9 of module M00009.
(8) (S)-Malate <=> Oxaloacetate. Reaction R00342 (GU3_15230), as in step 10 of module M00009.

[Deoxyribonucleotide biosynthesis, ADP/GDP/CDP/UDP => dATP/dGTP/dCTP/dUTP (module M00053, complete in this genome)]
(1) ADP <=> dADP. dADP + Thioredoxin disulfide + H2O <=> Thioredoxin + ADP (R02017, EC 1.17.4.1). Catalysed by ribonucleoside-diphosphate reductase alpha chain: GU3_11305; ribonucleoside-diphosphate reductase beta chain: nrdB (GU3_11310).
(2) dADP <=> dATP. ATP + dADP <=> ADP + dATP (R01137, EC 2.7.4.6). Catalysed by nucleoside-diphosphate kinase: ndk (GU3_06575).
